blankName (saracardoso/Metabolic_Models): O-glycan metabolism
Organism: Homo sapiens
19 reactions and 33 genes.

- [protein] + serine => [protein]-L-serine + H2O in the cytosol. MAR07197, no gene assigned. Closed in the default model.
- [protein]-L-serine + UDP-N-acetyl-D-galactosamine => H+ + Tn-antigen + UDP in the Golgi apparatus. MAR07436 (EC 2.4.1.41), encoded by GALNT16 or GALNTL5 or GALNT7 or GALNT18 or GALNT3 or GALNT12 or GALNT8 or GALNT15 or GALNT5 or GALNT6 or GALNT1 or GALNT2 or GALNT13 or GALNT14 or GALNT10 or GALNTL6 or GALNT11 or GALNT9 or GALNT17 or GALNT4 or POC1B-GALNT4. KEGG R05907; MetaNetX MNXR100001, MNXR109937.
- Tn-antigen + UDP-N-acetylglucosamine => core 3 + H+ + UDP in the Golgi apparatus. MAR07174 (EC 2.4.1.147), encoded by B3GNT6. KEGG R05909; MetaNetX MNXR96855. Closed in the default model.
- core 3 + UDP-N-acetylglucosamine => core 4 + H+ + UDP in the Golgi apparatus. MAR07175 (EC 2.4.1.148), encoded by GCNT3 or B3GNT6. KEGG R05915; MetaNetX MNXR96856. Closed in the default model.
- Tn-antigen + UDP-N-acetylglucosamine => G00031 + H+ + UDP in the Golgi apparatus. MAR07180 (EC 2.4.1.102), encoded by GCNT3 or GCNT4 or GCNT1. KEGG R05910; MetaNetX MNXR109938. Closed in the default model.
- G00031 + UDP-galactose => G00032 + H+ + UDP in the Golgi apparatus. MAR07181 (EC 2.4.1.-), encoded by B4GALT5. KEGG R07628; MetaNetX MNXR111230. Closed in the default model.
- CMP-N-acetylneuraminate + Tn-antigen => CMP + H+ + sialyl-Tn antigen in the Golgi apparatus. MAR07183 (EC 2.4.99.3), encoded by ST6GALNAC1. KEGG R05911; MetaNetX MNXR102026.
- Tn-antigen + UDP-galactose => H+ + T-antigen + UDP in the Golgi apparatus. MAR07438 (EC 2.4.1.122), encoded by C1GALT1 or C1GALT1C1. KEGG R05908; MetaNetX MNXR101800.
- CMP-N-acetylneuraminate + T-antigen => CMP + H+ + sialyl-T antigen in the Golgi apparatus. MAR07171 (EC 2.4.99.4), encoded by ST3GAL1 or ST3GAL4 or ST3GAL2. KEGG R05913; MetaNetX MNXR104147, MNXR108986.
- CMP-N-acetylneuraminate + sialyl-T antigen => CMP + disialyl-T antigen + H+ in the Golgi apparatus. MAR07172 (EC 2.4.99.3), encoded by ST6GALNAC1. KEGG R05914; MetaNetX MNXR102025, MNXR109939.
- T-antigen + UDP-N-acetylglucosamine => core 2 + H+ + UDP in the Golgi apparatus. MAR07440 (EC 2.4.1.102), encoded by GCNT3 or GCNT4 or GCNT1. MetaNetX MNXR96854. Closed in the default model.
- core 2 + UDP-N-acetylglucosamine => glcnac-alpha-1,4-core 2 + H+ + UDP in the Golgi apparatus. MAR08255 (EC 2.4.1.-), encoded by A4GNT. MetaNetX MNXR95131. Closed in the default model.
- T-antigen + UDP-N-acetylglucosamine => glcnac-alpha-1,4-core 1 + H+ + UDP in the Golgi apparatus. MAR08254 (EC 2.4.1.-), encoded by A4GNT. MetaNetX MNXR95130. Closed in the default model.
- Tn-antigen + UDP-N-acetyl-D-galactosamine => core 5 + H+ + UDP in the Golgi apparatus. MAR08256, no gene assigned. MetaNetX MNXR96858. Closed in the default model.
- Tn-antigen + UDP-N-acetylglucosamine => core 6 + H+ + UDP in the Golgi apparatus. MAR08257, encoded by GCNT1. MetaNetX MNXR96859.
- core 6 + UDP-galactose => F1alpha + H+ + UDP in the Golgi apparatus. MAR08258, no gene assigned. MetaNetX MNXR101801.
- Tn-antigen + UDP-N-acetyl-D-galactosamine => core 7 + H+ + UDP in the Golgi apparatus. MAR08260, no gene assigned. MetaNetX MNXR96860. Closed in the default model.
- Tn-antigen + UDP-galactose => core 8 + H+ + UDP in the Golgi apparatus. MAR08261, no gene assigned. MetaNetX MNXR96863. Closed in the default model.
- UDP-N-acetyl-D-galactosamine + Protein-Linked Serine Or Threonine Residue (O-Glycosylation Site) => H+ + Tn-antigen + UDP in the Golgi apparatus. Galnac Transferase, Golgi Apparatus (EC 2.4.1.41), encoded by GALNT7 or GALNT3 or GALNT12 or GALNT8 or GALNT15 or GALNT5 or GALNT6 or GALNT1 or GALNT2 or GALNT13 or GALNT14 or GALNT10 or GALNT11 or GALNT9 or GALNT4. PMID 10767557, 12417297, 12507512, 12634319, 15147861, 9765313. MetaNetX MNXR100001.